Atrazine degradation in Liquorilactobacillus vini DSM 20605
Subsystem of Lactobacillus vini DSM 20605 (Tjmoutinho/Lactobacillus), a genome-scale metabolic model of Liquorilactobacillus vini DSM 20605. It holds 4 reactions and 2 genes.
The model file names no subsystems; reactions are grouped by the subsystem or pathway that their identifiers have in BiGG, VMH, KEGG or MetaCyc, so a group may be only a fragment of its pathway.

- H2O + H+ + Cyromazine ⇌ NH3 + N-Cyclopropylammeline in the cytosol. rxn04779 (EC 3.5.4.-), encoded by 1133569_._3_._peg_._1746.
- H2O + H+ + N-Cyclopropylammeline ⇌ NH3 + N-Cyclopropylammelide in the cytosol. rxn04780 (EC 3.5.4.-), encoded by 1133569_._3_._peg_._1746.
- H2O + H+ + N-Cyclopropylammelide ⇌ Cyanuric acid + Cyclopropylamine in the cytosol. rxn04781 (EC 3.5.4.-), encoded by 1133569_._3_._peg_._1746.
- H2O + Biuret ⇌ NH3 + Allophanate in the cytosol. biuret amidohydrolase (EC 3.5.1.84), encoded by 1133569_._3_._peg_._746.